Tyrosine metabolism - Clostridium sp. OS1-26
KEGG pathway cloo00350
Organism: Clostridium sp. OS1-26 (Prokaryotes > Bacteria > Clostridia > Clostridium)
Projected from a reference pathway through KEGG orthologs, so not all of it need apply to this organism.
Only part of this genome's gene assignments is listed here.
Class: Metabolism > Amino acid metabolism

Reactions:
L-Tyrosine <=> 3-(4-Hydroxyphenyl)pyruvate. L-Tyrosine + 2-Oxoglutarate <=> 3-(4-Hydroxyphenyl)pyruvate + L-Glutamate (R00734, EC 2.6.1.1, 2.6.1.9). Catalysed by aspartate aminotransferase: RCG18_25890; histidinol-phosphate aminotransferase: hisC (RCG18_00305), hisC (RCG18_26355); aspartate aminotransferase: RCG18_25730.
3,4-Dihydroxyphenylethyleneglycol <=> 3,4-Dihydroxymandelaldehyde. 3,4-Dihydroxyphenylethyleneglycol + NAD+ <=> 3,4-Dihydroxymandelaldehyde + NADH + H+ (R04880, EC 1.1.1.1). Catalysed by acetaldehyde dehydrogenase / alcohol dehydrogenase: adhE (RCG18_09650), adhE (RCG18_12160).
